One subsystem of AGORA2 Escherichia coli O104 H4 str 11 02092, a genome-scale metabolic model of Escherichia coli O104 H4 str 11 02092, version 2.01: 18 reactions and 10 genes.

1. Hydrolysis of L-alanyl-L-aspartate, EC 3.4.11.23
   L-alanyl-L-aspartate + H2O ⇌ L-alanine + L-aspartate  (cytosol)
   Genes: (BAE64_RS11145 or WP_001018194.1) or BAE64_RS07875 or BAE64_RS20635 or BAE64_RS15400 or BAE64_RS11630 or BAE64_RS14860 or (WP_000133582.1 or BAE64_RS21305) or (BAE64_RS09915 or BAE64_RS14860)

2. Hydrolysis of L-alanyl-L-glutamine, EC 3.4.11.23
   L-alanyl-L-glutamine + H2O ⇌ L-alanine + L-glutamine  (cytosol)
   Genes: (WP_001018194.1 or BAE64_RS11145) or BAE64_RS07875 or BAE64_RS20635 or BAE64_RS15400 or BAE64_RS11630 or BAE64_RS14860 or (WP_000133582.1 or BAE64_RS21305) or (BAE64_RS14860 or BAE64_RS09915)

3. Hydrolysis of L-alanyl-L-glutamate, EC 3.4.11.23
   L-alanyl-L-glutamate + H2O ⇌ L-alanine + L-glutamate  (cytosol)
   Genes: (WP_001018194.1 or BAE64_RS11145) or BAE64_RS07875 or BAE64_RS20635 or BAE64_RS15400 or BAE64_RS11630 or BAE64_RS14860 or (BAE64_RS21305 or WP_000133582.1) or (BAE64_RS09915 or BAE64_RS14860)

4. Hydrolysis of L-alanylglycine, EC 3.4.11.23
   L-alanylglycine + H2O ⇌ L-alanine + Glycine  (cytosol)
   Genes: (WP_001018194.1 or BAE64_RS11145) or BAE64_RS07875 or BAE64_RS20635 or BAE64_RS15400 or BAE64_RS11630 or BAE64_RS14860 or (WP_000133582.1 or BAE64_RS21305) or (BAE64_RS09915 or BAE64_RS14860)

5. Hydrolysis of L-alanyl-L-histidine, EC 3.4.11.23
   L-alanyl-L-histidine + H2O ⇌ L-alanine + L-histidine  (cytosol)
   Genes: (WP_001018194.1 or BAE64_RS11145) or BAE64_RS07875 or BAE64_RS20635 or BAE64_RS15400 or BAE64_RS11630 or BAE64_RS14860 or (WP_000133582.1 or BAE64_RS21305) or (BAE64_RS09915 or BAE64_RS14860)

6. Hydrolysis of L-alanyl-L-leucine, EC 3.4.11.23
   L-alanyl-L-leucine + H2O ⇌ L-alanine + L-leucine  (cytosol)
   Genes: (WP_001018194.1 or BAE64_RS11145) or BAE64_RS07875 or BAE64_RS20635 or BAE64_RS15400 or BAE64_RS11630 or BAE64_RS14860 or (WP_000133582.1 or BAE64_RS21305) or (BAE64_RS14860 or BAE64_RS09915)

7. Hydrolysis of L-alanyl-L-threonine, EC 3.4.11.23
   L-alanyl-L-threonine + H2O ⇌ L-alanine + L-threonine  (cytosol)
   Genes: (BAE64_RS11145 or WP_001018194.1) or BAE64_RS07875 or BAE64_RS20635 or BAE64_RS15400 or BAE64_RS11630 or BAE64_RS14860 or (BAE64_RS21305 or WP_000133582.1) or (BAE64_RS14860 or BAE64_RS09915)

8. Hydrolysis of L-methionyl-L-alanine, EC 3.4.11.23
   H2O + L-methionyl-L-alanine ⇌ L-alanine + L-methionine  (cytosol)
   Genes: (BAE64_RS11145 or WP_001018194.1) or BAE64_RS07875 or BAE64_RS20635 or BAE64_RS15400 or BAE64_RS11630 or BAE64_RS14860 or (BAE64_RS21305 or WP_000133582.1) or (BAE64_RS14860 or BAE64_RS09915)

9. Hydrolysis of Glycyl-L-methionine, EC 3.4.11.23
   Glycyl-L-methionine + H2O ⇌ Glycine + L-methionine  (cytosol)
   Genes: (BAE64_RS11145 or WP_001018194.1) or BAE64_RS07875 or BAE64_RS20635 or BAE64_RS15400 or BAE64_RS11630 or BAE64_RS14860 or (BAE64_RS21305 or WP_000133582.1) or (BAE64_RS14860 or BAE64_RS09915)

10. Hydrolysis of Glycyl-L-asparagine, EC 3.4.11.23
   Glycyl-L-asparagine + H2O ⇌ L-asparagine + Glycine  (cytosol)
   Genes: (BAE64_RS11145 or WP_001018194.1) or BAE64_RS07875 or BAE64_RS20635 or BAE64_RS15400 or BAE64_RS11630 or BAE64_RS14860 or (BAE64_RS21305 or WP_000133582.1) or (BAE64_RS09915 or BAE64_RS14860)

11. Hydrolysis of Glycyl-L-aspartate, EC 3.4.11.23
   Glycyl-L-aspartate + H2O ⇌ L-aspartate + Glycine  (cytosol)
   Genes: (WP_001018194.1 or BAE64_RS11145) or BAE64_RS07875 or BAE64_RS20635 or BAE64_RS15400 or BAE64_RS11630 or BAE64_RS14860 or (WP_000133582.1 or BAE64_RS21305) or (BAE64_RS14860 or BAE64_RS09915)

12. Hydrolysis of Glycyl-L-glutamine, EC 3.4.11.23
   Glycyl-L-glutamine + H2O ⇌ L-glutamine + Glycine  (cytosol)
   Genes: (BAE64_RS11145 or WP_001018194.1) or BAE64_RS07875 or BAE64_RS20635 or BAE64_RS15400 or BAE64_RS11630 or BAE64_RS14860 or (BAE64_RS21305 or WP_000133582.1) or (BAE64_RS09915 or BAE64_RS14860)

13. Hydrolysis of Glycyl-L-glutamate, EC 3.4.11.23
   Glycyl-L-glutamate + H2O ⇌ L-glutamate + Glycine  (cytosol)
   Genes: (WP_001018194.1 or BAE64_RS11145) or BAE64_RS07875 or BAE64_RS20635 or BAE64_RS15400 or BAE64_RS11630 or BAE64_RS14860 or (WP_000133582.1 or BAE64_RS21305) or (BAE64_RS14860 or BAE64_RS09915)

14. Hydrolysis of Glycylleucine, EC 3.4.11.2
   Glycylleucine + H2O ⇌ Glycine + L-leucine  (cytosol)
   Genes: (WP_001018194.1 or BAE64_RS11145) or BAE64_RS07875 or BAE64_RS20635 or BAE64_RS15400 or BAE64_RS11630 or BAE64_RS14860 or (BAE64_RS21305 or WP_000133582.1) or (BAE64_RS14860 or BAE64_RS09915)

15. Hydrolysis of Glycylphenylalanine, EC 3.4.11.2
   Glycylphenylalanine + H2O ⇌ Glycine + L-phenylalanine  (cytosol)
   Genes: (WP_001018194.1 or BAE64_RS11145) or BAE64_RS07875 or BAE64_RS20635 or BAE64_RS15400 or BAE64_RS11630 or BAE64_RS14860 or (BAE64_RS21305 or WP_000133582.1) or (BAE64_RS14860 or BAE64_RS09915)

16. Hydrolysis of Prolylglycine, EC 3.4.13.18
   Glycylproline + H2O ⇌ Glycine + L-proline  (cytosol)
   Genes: (WP_001018194.1 or BAE64_RS11145) or BAE64_RS07875 or BAE64_RS20635 or BAE64_RS15400 or BAE64_RS11630 or BAE64_RS14860 or (BAE64_RS21305 or WP_000133582.1) or (BAE64_RS09915 or BAE64_RS14860)

17. Hydrolysis of Glycyl-L-tyrosine, EC 3.4.11.23
   Glycyl-L-tyrosine + H2O ⇌ Glycine + L-tyrosine  (cytosol)
   Genes: (WP_001018194.1 or BAE64_RS11145) or BAE64_RS07875 or BAE64_RS20635 or BAE64_RS15400 or BAE64_RS11630 or BAE64_RS14860 or (WP_000133582.1 or BAE64_RS21305) or (BAE64_RS14860 or BAE64_RS09915)

18. Gly-Cys aminopeptidase
   Gly-Cys + H2O → L-cysteine + Glycine  (cytosol)
   Genes: (WP_001018194.1 or BAE64_RS11145) or BAE64_RS07875 or BAE64_RS20635 or BAE64_RS15400 or BAE64_RS11630 or BAE64_RS14860 or (BAE64_RS21305 or WP_000133582.1) or (BAE64_RS09915 or BAE64_RS14860)

Subsystem: Peptide metabolism